Sulfur Metabolism (Ethanesulfonate) (SMP0423915)

Organism: Neisseria elongata subsp. glycolytica ATCC 29315
Category: Metabolite Pathway / Metabolic
Propagated by homology from SMP0000942

Description:
The sulfur metabolism pathway starts in three possible ways. The first is the uptake of sulfate through an active transport reaction via a sulfate transport system containing an ATP-binding protein which hydrolyses ATP. Sulfate is converted by the sulfate adenylyltransferase enzymatic complex to adenosine phosphosulfate through the addition of adenine from a molecule of ATP, along with one phosphate group. Adenosine phosphosulfate is further converted to phoaphoadenosine phosphosulfate through an ATP hydrolysis and dehydrogenation reaction by the adenylyl-sulfate kinase. Phoaphoadenosine phosphosulfate is finally dehydrogenated and converted to sulfite by phosphoadenosine phosphosulfate reductase. This reaction requires magnesium, and adenosine 3',5'-diphosphate is the bi-product. A thioredoxin is also oxidized. Sulfite can also be produced from the dehydrogenation of cyanide along with the conversion of thiosulfate to thiocyanate by the thiosulfate sulfurtransferase enzymatic complex. Sulfite next undergoes a series of reactions that lead to the production of pyruvic acid, which is a precursor for pathways such as gluconeogenesis. The first reaction in this series is the conversion of sulfite to hydrogen sulfide through hygrogenation and the deoxygenation of sulfite to form a water molecule. The reaction is catalyzed by the sulfite reductase [NADPH] flavoprotein alpha and beta components. Siroheme, 4Fe-4S, flavin mononucleotide, and FAD function as cofactors or prosthetic groups. Hydrogen sulfide next undergoes dehydrogenation in a reversible reaction to form L-Cysteine and acetic acid, via the cysteine synthase complex and the coenzyme pyridoxal 5'-phosphate. L-Cysteine is dehydrogenated and converted to 2-aminoacrylic acid (a bronsted acid) and hydrogen sulfide(which may be reused) by a larger enzymatic complex composed of cysteine synthase A/B, protein malY, cystathionine-β-lyase, and tryptophanase, along with the coenzyme pyridoxal 5'-phosphate. 2-aminoacrylic acid isomerizes to 2-iminopropanoate, which along with a water molecule and a hydrogen ion is lastly converted to pyruvic acid and ammonium in a spontaneous fashion. The second possible initial starting point for sulfur metabolism is the import of taurine(an alternate sulfur source) into the cytoplasm via the taurine ABC transporter complex. Taurine, oxoglutaric acid, and oxygen are converted to sulfite by the alpha-ketoglutarate-dependent taurine dioxygenase. Carbon dioxide, succinic acid, and aminoacetaldehyde are bi-products of this reaction. Sulfite next enters pyruvic acid synthesis as already described. The third variant of sulfur metabolism starts with the import of an alkyl sulfate, in this case 1-butanesulfonate, into the cytoplasm via an aliphatic sulfonate ABC transporter complex which hydrolyses ATP. 1-butanesulfonate is dehydrogenated and along with oxygen is converted to sulfite and betaine aldehyde by the FMNH2-dependent alkanesulfonate monooxygenase enzyme. Water and flavin mononucleotide(which is used in a subsequent reaction as a prosthetic group) are also produced. Sulfite is next converted to pyruvic acid by the process already described.